One subsystem of AGORA2 Escherichia coli DEC12E, a genome-scale metabolic model of Escherichia coli DEC12E, version 2.01: 9 reactions and 8 genes.

1. (S)-3-Hydroxybutanoyl-coa[c] 3-epimerase, EC 5.1.2.3
   (S)-3-hydroxybutanoyl-CoA(4-) ⇌ (R)-3-hydroxybutanoyl-CoA(4-)  (cytosol)
   Genes: (BE06_RS22845 or BE06_RS14570) or (BE06_RS22845 or BE06_RS14570)
   MetaNetX MNXR6494

2. Acetyl-CoA:acetoacetyl-CoA transferase, reversible, EC 2.8.3.8
   Acetoacetyl-CoA + Acetate ⇌ Acetoacetate + Acetyl-CoA  (cytosol)
   Genes: BE06_RS10410 and BE06_RS10410
   MetaNetX MNXR340

3. (R)-3-Hydroxybutanoate:NAD+ oxidoreductase, EC 1.1.1.30
   (R)-3-hydroxybutyrate + NAD+ ⇌ Acetoacetate + H+ + NADH  (cytosol)
   Genes: BE06_RS16405
   MetaNetX MNXR943

4. Acetyl-CoA:butyrate-CoA transferase, reversible, EC 2.8.3.8
   Acetate + Butanoyl-CoA ⇌ Acetyl-CoA + Butyrate  (cytosol)
   Genes: BE06_RS10410 and BE06_RS10410
   MetaNetX MNXR980

5. glutaryl-CoA dehydrogenase, EC 1.3.8.6
   FAD + glutaryl-CoA(5-) + H+ → crotonoyl-CoA(4-) + CO2 + FADH2  (cytosol)
   MetaNetX MNXR83034

6. acyl-CoA dehydrogenase (butanoyl-CoA), EC 1.3.8.1
   crotonoyl-CoA(4-) + H+ + NADH ⇌ Butanoyl-CoA + NAD+  (cytosol)
   Genes: BE06_RS08135
   MetaNetX MNXR410

7. malate decarboxylating oxidoreductase (decarboxylating), EC 1.1.1.83
   D-Malate + NAD+ → CO2 + NADH + Pyruvate  (cytosol)
   Genes: BE06_RS10950 and BE06_RS10950
   MetaNetX MNXR3382

8. succinate-semialdehyde dehydrogenase (NAD), reversible, EC 1.2.1.16, 1.2.1.24
   H2O + NAD+ + Succinic semialdehyde ⇌ 2 H+ + NADH + Succinate  (cytosol)
   Genes: BE06_RS09690
   MetaNetX MNXR4909

9. succinate-semialdehyde dehydrogenase (NADP), reversible, EC 1.2.1.16
   H2O + NADP+ + Succinic semialdehyde ⇌ 2 H+ + NADPH + Succinate  (cytosol)
   Genes: BE06_RS16010
   MetaNetX MNXR4910

Genes: BE06_RS22845, BE06_RS14570, BE06_RS10410, BE06_RS08135, BE06_RS16405, BE06_RS10950, BE06_RS09690, BE06_RS16010

Subsystem: Butanoate metabolism